One subsystem of Seed224308_1_SEED_model: B. subtilis (wbryant/incognito), a genome-scale metabolic model of an organism or community that the file does not name: 7 reactions and 9 genes.
The model file names no subsystems; reactions are grouped by the subsystem or pathway that their identifiers have in BiGG, VMH, KEGG or MetaCyc, so a group may be only a fragment of its pathway.

reaction | equation | compartment | EC | gene rule | PMID
Acetoacetate:CoA ligase (AMP-forming) | H+ + ATP + Acetoacetate + CoA => AMP + PPi + Acetoacetyl-CoA | cytosol | 6.2.1.16 | Bsu1825 | -
rxn02527 | H+ + NADH + Butanal <=> NAD + n-Butanol | cytosol | 1.1.1.- | Bsu3131 and Bsu3132 | -
Butanoyl-CoA:orthophosphate butanoyltransferase | H+ + Phosphate + Butyryl-CoA <=> Butanoylphosphate + CoA | cytosol | 2.3.1.19 | Bsu2407 | -
ATP:butyrate 1-phosphotransferase | Butyrate + H+ + ATP <=> Butanoylphosphate + ADP | cytosol | 2.7.2.7 | Bsu2405 | -
(R)-Malate:NAD+ oxidoreductase (decarboxylating) | D-Malate + NAD => Pyruvate + CO2 + NADH | cytosol | 1.1.1.83 | Bsu0401 | -
Butanoyl-CoA:acetate CoA-transferase | Butyryl-CoA + Acetate <=> Butyrate + Acetyl-CoA | cytosol | 2.8.3.8 | Bsu1971 and Bsu1972 | -
R-Butane-2 3-diol NAD oxidoreductase | NAD + BDOH <=> H+ + NADH + ACTN | cytosol | 1.1.1.4 | Bsu0624 | -

Genes: Bsu1825, Bsu2405, Bsu3131, Bsu3132, Bsu2407, Bsu0401, Bsu1971, Bsu1972, Bsu0624

Subsystem: Butanoate metabolism